Pentose phosphate pathway in Lactobacillus johnsonii ATCC 33200
Subsystem of AGORA2 Lactobacillus johnsonii ATCC 33200, a genome-scale metabolic model of Lactobacillus johnsonii ATCC 33200, version 2.01. It holds 16 reactions and 24 genes.
Reactions are grouped by the subsystem they have in other AGORA2 strains.

1. Deoxyribokinase (DRBK), EC 2.7.1.15
   ATP + 2-deoxy-D-ribose => 2-deoxy-D-ribose 5-phosphate(2-) + ADP + H+  (cytoplasm)
   Genes: FC22_RS02060 or WP_004895428.1

2. beta-D-Glucose-6-phosphateNADP+ 1-oxoreductase (G6PBDH), EC 1.1.1.49
   beta-D-glucose 6-phosphate + NADP+ <=> 6-phospho-D-glucono-1,5-lactone + H+ + NADPH  (cytoplasm)
   Genes: 525330.3.1082_46.peg

3. 6-Phosphogluconolactonase (PGL), EC 3.1.1.31
   6-phospho-D-glucono-1,5-lactone + H2O => 6-Phospho-D-gluconate + H+  (cytoplasm)
   Genes: 525330.3.506_32.peg

4. Phosphogluconate Dehydrogenase (GND), EC 1.1.1.351, 1.1.1.44
   6-Phospho-D-gluconate + NADP+ => CO2 + NADPH + D-ribulose 5-phosphate(2-)  (cytoplasm)
   Genes: 525330.3.1536_18.peg

5. Ribulose 5-Phosphate 3-Epimerase (RPE), EC 5.1.3.1
   D-ribulose 5-phosphate(2-) <=> D-xylulose 5-phosphate(2-)  (cytoplasm)
   Genes: FC22_RS02450 or WP_004895342.1

6. D-xylulose-5-phosphate:thiamin diphosphate glycolaldehydetransferase (TDPGAT)
   H+ + Thiamine diphosphate + D-xylulose 5-phosphate(2-) <=> alpha,beta-Dihydroxyethyl-ThDP + Glyceraldehyde 3-phosphate  (cytoplasm)
   Genes: WP_004895760.1

7. D-Xylulose 5-phosphate D-glyceraldehyde-3-phosphate-lyase (XU5PG3PL), EC 4.1.2.22
   phosphate + D-xylulose 5-phosphate(2-) => Acetyl phosphate + Glyceraldehyde 3-phosphate + H2O  (cytoplasm)
   Genes: FC22_RS02090 or WP_004895422.1

8. Ribose-5-Phosphate Isomerase (RPI), EC 5.3.1.6
   alpha-D-Ribose 5-phosphate <=> D-ribulose 5-phosphate(2-)  (cytoplasm)
   Genes: 525330.3.20_39.peg or 525330.3.337_39.peg

9. glucose 6-phosphate dehydrogenase (G6PDH2)
   D-Glucose 6-phosphate + NADP+ => 6-phospho-D-glucono-1,5-lactone + H+ + NADPH  (cytoplasm)
   Genes: 525330.3.1082_46.peg

10. gluconokinase (GNK), EC 2.7.1.12
   ATP + D-gluconate => 6-Phospho-D-gluconate + ADP + H+  (cytoplasm)
   Genes: FC22_RS05270 or FC22_RS05270

11. ATP:Sedoheptulose 1-Phosphotransferase (HMR_9800), EC 2.7.1.3
   Sedoheptulose + ATP <=> Sedoheptulose 1-phosphate + ADP + H+  (cytoplasm)
   Genes: FC22_RS06285

12. ATPSedoheptulose 7-phosphate 1-phosphotransferase (PFK_3), EC 2.7.1.11
   ATP + Sedoheptulose 7-phosphate => ADP + H+ + Sedoheptulose 1,7-bisphosphate  (cytoplasm)
   Genes: FC22_RS06600 or FC22_RS07540 or FC22_RS07545

13. Sedoheptulose 1,7-bisphosphate D-glyceraldehyde-3-phosphate-lyase (FBA3), EC 4.1.2.13
   Sedoheptulose 1,7-bisphosphate <=> Dihydroxyacetone phosphate + D-Erythrose 4-phosphate  (cytoplasm)
   Genes: FC22_RS01575

14. Phosphopentomutase (PPM), EC 5.4.2.-, 5.4.2.2, 5.4.2.7
   alpha-D-Ribose 1-phosphate <=> alpha-D-Ribose 5-phosphate  (cytoplasm)
   Genes: WP_004895982.1 or FC22_RS02945

15. Phosphoribosylpyrophosphate Synthetase (PRPPS), EC 2.7.6.1
   ATP + alpha-D-Ribose 5-phosphate <=> AMP + H+ + 5-Phospho-alpha-D-ribose 1-diphosphate  (cytoplasm)
   Genes: FC22_RS03550 or FC22_RS02970 or WP_004896145.1 or WP_034525278.1

16. Ribokinase (RBK), EC 2.7.1.15
   ATP + D-ribose => ADP + H+ + alpha-D-Ribose 5-phosphate  (cytoplasm)
   Genes: FC22_RS02060 or WP_004895428.1

Genes: FC22_RS02060, WP_004895428.1, FC22_RS01575, 525330.3.1082_46.peg, 525330.3.1536_18.peg, FC22_RS05270, FC22_RS06285, FC22_RS06600, FC22_RS07540, FC22_RS07545, 525330.3.506_32.peg, WP_004895982.1, FC22_RS02945, FC22_RS03550, FC22_RS02970, WP_004896145.1, WP_034525278.1, FC22_RS02450, WP_004895342.1, 525330.3.20_39.peg, 525330.3.337_39.peg, WP_004895760.1, FC22_RS02090, WP_004895422.1